One subsystem of AGORA2 Escherichia coli KTE117, a genome-scale metabolic model of Escherichia coli KTE117, version 2.01: 8 reactions and 19 genes.

1. Aminobutyraldehyde Dehydrogenase, EC 1.2.1.-, 1.2.1.19, 1.2.1.3
   4-Aminobutanal + H2O + NAD+ -> 4-Aminobutanoate + 2 H+ + NADH  (cytosol)
   Genes: (WP_000153502.1 or WP_001075665.1 or WP_001614076.1 or WP_000115947.1) or WIG_RS14590 or (WP_001289165.1 or WIG_RS05035 or WP_000799956.1) or WIG_RS14715
   Rhea 19108; KEGG R02549; MetaNetX MNXR95191

2. 4-Aminobutyraldehyde:nad[c]+ oxidoreductase, EC 1.2.1.3
   4-Aminobutanal + H2O + NADP+ <-> 4-Aminobutanoate + 2 H+ + NADPH  (cytosol)
   Genes: WP_001075665.1 or WP_000115947.1 or WP_001614076.1 or WP_000153502.1
   MetaNetX MNXR14923

3. Aspartate 1-Decarboxylase, EC 4.1.1.11, 4.1.1.15
   L-aspartate + H+ -> beta-alanine + CO2  (cytosol)
   Genes: 1169378.3.165.peg
   Rhea 19500; KEGG R00489; MetaNetX MNXR96077

4. beta-Alanyl-N(pai)-methyl-L-histidine hydrolase
   Anserine + H2O <-> 3-Methylhistidine + beta-alanine  (cytosol)
   Genes: WP_000444561.1

5. N-(D-1-carboxyethyl)-beta-alanine:NAD+ oxidoreductase(beta-alanine-forming)
   beta-Alanopine + H2O + NAD+ <-> beta-alanine + H+ + NADH + Pyruvate  (cytosol)
   Genes: WIG_RS21970 or WP_000624375.1 or WIG_RS0122055

6. N-Acetyl-beta-alanine amidohydrolase
   H2O + N-Acetyl-beta-alanine <-> Acetate + beta-alanine  (cytosol)
   Genes: WP_000271153.1 or WIG_RS18565 or WP_001613896.1

7. beta-Alanyl-CoA cmmonia-lyase
   beta-Alanyl-CoA <-> H+ + Ammonium + acryloyl-CoA(4-)  (cytosol)
   Genes: WP_001612137.1 or WIG_RS02385

8. Beta-Aminopropion Aldehyde:NAD+ Oxidoreductase
   beta-Aminopropion aldehyde + H2O + NAD+ -> beta-alanine + 2 H+ + NADH  (cytosol)
   Genes: (WP_001075665.1 or WP_000115947.1 or WP_001614076.1 or WP_000153502.1) or WIG_RS14715
   MetaNetX MNXR95891

Genes: WP_000153502.1, WP_001075665.1, WP_001614076.1, WP_000115947.1, WIG_RS14590, WP_001289165.1, WIG_RS05035, WP_000799956.1, WIG_RS14715, 1169378.3.165.peg, WP_001612137.1, WIG_RS02385, WP_000444561.1, WIG_RS21970, WP_000624375.1, WIG_RS0122055, WP_000271153.1, WIG_RS18565, WP_001613896.1

Subsystem: Beta-alanine metabolism